One subsystem of iHsaEC21_clean (MSBIDynamics/HMPV-Host-VBOF), a genome-scale metabolic model of an organism or community that the file does not name: 76 reactions and 5 genes.
The model file names no subsystems; reactions are grouped by the subsystem or pathway that their identifiers have in BiGG, VMH, KEGG or MetaCyc, so a group may be only a fragment of its pathway.

- adrenyl coenzyme A + L-carnitine => Adrenyl carnitine + Coenzyme A in the CCO-CYTOSOL. carnitine O-palmitoyltransferase, encoded by CPT1A or CPT1B or CPT1B or CPT1B or CPT1B or CPT1C.
- Adrenyl carnitine [CCO-CYTOSOL] => Adrenyl carnitine [CCO-MIT-LUM]. transport into the mitochondria (carnitine), encoded by SLC25A20 or SLC25A20.
- Adrenyl carnitine + Coenzyme A => adrenyl coenzyme A + L-carnitine in the CCO-MIT-LUM. carnitine transferase, encoded by CPT2.
- arachidyl coenzyme A + L-carnitine => arachidyl carnitine + Coenzyme A in the CCO-CYTOSOL. carnitine transferase, encoded by CPT1C or CPT1B or CPT1B or CPT1B or CPT1A or CPT1B.
- arachidyl carnitine [CCO-CYTOSOL] => arachidyl carnitine [CCO-MIT-LUM]. transport into the mitochondria (carnitine), encoded by SLC25A20.
- arachidyl carnitine + Coenzyme A => arachidyl coenzyme A + L-carnitine in the CCO-MIT-LUM. carnitine transferase, encoded by CPT2.
- Palmitoyl-CoA (n-C16:0CoA) + L-carnitine => Coenzyme A + L-Palmitoylcarnitine in the CCO-CYTOSOL. carnitine O-palmitoyltransferase (EC 2.3.1.21), encoded by CPT1B or CPT1A or CPT1B or CPT1C or CPT1B or CPT1B.
- L-Palmitoylcarnitine [CCO-CYTOSOL] => L-Palmitoylcarnitine [CCO-MIT-LUM]. C160 transport into the mitochondria, encoded by SLC25A20.
- L-Palmitoylcarnitine + Coenzyme A => Palmitoyl-CoA (n-C16:0CoA) + L-carnitine in the CCO-MIT-LUM. C160 transport into the mitochondria (EC 2.3.1.21), encoded by CPT2.
- Hexadecenoyl-CoA (n-C16:1CoA) + L-carnitine => Coenzyme A + Hexadecenoyl carnitine in the CCO-CYTOSOL. carnitine O-palmitoyltransferase, encoded by CPT1C or CPT1B or CPT1B or CPT1B or CPT1A or CPT1B.
- Hexadecenoyl carnitine [CCO-CYTOSOL] => Hexadecenoyl carnitine [CCO-MIT-LUM]. C161 transport into the mitochondria, encoded by SLC25A20.
- Hexadecenoyl carnitine + Coenzyme A => Hexadecenoyl-CoA (n-C16:1CoA) + L-carnitine in the CCO-MIT-LUM. C161 transport into the mitochondria, encoded by CPT2.
- trans-Hexadec-2-enoyl-CoA + L-carnitine => trans-Hexadec-2-enoyl carnitine + Coenzyme A in the CCO-CYTOSOL. carnitine O-palmitoyltransferase, encoded by CPT1B or CPT1A or CPT1C or CPT1B or CPT1B or CPT1B.
- trans-Hexadec-2-enoyl carnitine [CCO-CYTOSOL] => trans-Hexadec-2-enoyl carnitine [CCO-MIT-LUM]. C161 transport into the mitochondria, encoded by SLC25A20.
- trans-Hexadec-2-enoyl carnitine + Coenzyme A => trans-Hexadec-2-enoyl-CoA + L-carnitine in the CCO-MIT-LUM. C161 transport into the mitochondria, encoded by CPT2.
- L-carnitine + stearoyl-CoA => Coenzyme A + Stearoylcarnitine in the CCO-CYTOSOL. carnitine O-stearoyl transferase, encoded by CPT1A or CPT1C or CPT1B or CPT1B or CPT1B or CPT1B.
- Stearoylcarnitine [CCO-CYTOSOL] => stearoylcarnitine [CCO-MIT-LUM]. C180 transport into the mitochondria, encoded by SLC25A20.
- stearoylcarnitine + Coenzyme A => Stearoyl-CoA (n-C18:0CoA) + L-carnitine in the CCO-MIT-LUM. carnitine O-stearoyl transferase, encoded by CPT2.
- Octadecenoyl-CoA (n-C18:1CoA) + L-carnitine => octadecenoyl carnitine + Coenzyme A in the CCO-CYTOSOL. carnitine octadecenoyl transferase, encoded by CPT1A or CPT1B or CPT1B or CPT1C or CPT1B or CPT1B.
- octadecenoyl carnitine [CCO-CYTOSOL] => octadecenoyl carnitine [CCO-MIT-LUM]. C181 transport into the mitochondria, encoded by SLC25A20.
- octadecenoyl carnitine + Coenzyme A => Octadecenoyl-CoA (n-C18:1CoA) + L-carnitine in the CCO-MIT-LUM. carnitine octadecenoyl transferase, encoded by CPT2.
- C20:4-CoA + L-carnitine => C20:4 carnitine + Coenzyme A in the CCO-CYTOSOL. carnitine C20:4 transferase, encoded by CPT1B or CPT1B or CPT1C or CPT1B or CPT1A or CPT1B.
- C20:4 carnitine [CCO-CYTOSOL] => C20:4 carnitine [CCO-MIT-LUM]. arachidonic acid transport into the mitochondria, no gene assigned.
- C20:4 carnitine + Coenzyme A => C20:4-CoA + L-carnitine in the CCO-MIT-LUM. arachidonic acid transport into the mitochondria, encoded by CPT2.
- cervonyl coenzyme A + L-carnitine => cervonyl carnitine + Coenzyme A in the CCO-CYTOSOL. carnitine C22:6 transferase, encoded by CPT1B or CPT1A or CPT1B or CPT1B or CPT1B or CPT1C.
- cervonyl carnitine [CCO-CYTOSOL] => cervonyl carnitine [CCO-MIT-LUM]. C226 transport into the mitochondria, no gene assigned.
- cervonyl carnitine + Coenzyme A => cervonyl coenzyme A + L-carnitine in the CCO-MIT-LUM. C226 transport into the mitochondria, encoded by CPT2.
- L-carnitine + Acetyl-CoA <=> O-acetyl-L-carnitine + Coenzyme A in the CCO-CYTOSOL. carnitine O-acetyltransferase (EC 2.3.1.7), no gene assigned.
- docosa-4,7,10,13,16-pentaenoyl coenzyme A + L-carnitine => docosa-4,7,10,13,16-pentaenoyl carnitine + Coenzyme A in the CCO-CYTOSOL. carnitine O-palmitoyltransferase, encoded by CPT1A or CPT1B or CPT1B or CPT1B or CPT1B or CPT1C.
- docosa-4,7,10,13,16-pentaenoyl carnitine [CCO-CYTOSOL] => docosa-4,7,10,13,16-pentaenoyl carnitine [CCO-MIT-LUM]. transport into the mitochondria (carnitine), encoded by SLC25A20.
- docosa-4,7,10,13,16-pentaenoyl carnitine + Coenzyme A => docosa-4,7,10,13,16-pentaenoyl coenzyme A + L-carnitine in the CCO-MIT-LUM. carnitine transferase, encoded by CPT2.
- dihomo-gamma-linolenyl coenzyme A + L-carnitine => dihomo-gamma-linolenyl carnitine + Coenzyme A in the CCO-CYTOSOL. carnitine O-palmitoyltransferase, encoded by CPT1B or CPT1A or CPT1C or CPT1B or CPT1B or CPT1B.
- dihomo-gamma-linolenyl carnitine [CCO-CYTOSOL] => dihomo-gamma-linolenyl carnitine [CCO-MIT-LUM]. transport into the mitochondria (carnitine), encoded by SLC25A20.
- dihomo-gamma-linolenyl carnitine + Coenzyme A => dihomo-gamma-linolenyl coenzyme A + L-carnitine in the CCO-MIT-LUM. carnitine transferase, encoded by CPT2.
- eicosatetranoyl coenzyme A + L-carnitine => Eicosatetranoyl carnitine + Coenzyme A in the CCO-CYTOSOL. carnitine O-palmitoyltransferase, encoded by CPT1A or CPT1B or CPT1B or CPT1C or CPT1B or CPT1B.
- Eicosatetranoyl carnitine [CCO-CYTOSOL] => Eicosatetranoyl carnitine [CCO-MIT-LUM]. transport into the mitochondria (carnitine), encoded by SLC25A20.
- Eicosatetranoyl carnitine + Coenzyme A => eicosatetranoyl coenzyme A + L-carnitine in the CCO-MIT-LUM. carnitine transferase, encoded by CPT2.
- trans-Octadec-2-enoyl-CoA + L-carnitine => Elaidic carnitine + Coenzyme A in the CCO-CYTOSOL. carnitine O-palmitoyltransferase, encoded by CPT1A or CPT1B or CPT1B or CPT1C or CPT1B or CPT1B.
- Elaidic carnitine [CCO-CYTOSOL] => Elaidic carnitine [CCO-MIT-LUM]. transport into the mitochondria (carnitine), encoded by SLC25A20.
- Elaidic carnitine + Coenzyme A => trans-Octadec-2-enoyl-CoA + L-carnitine in the CCO-MIT-LUM. carnitine transferase, encoded by CPT2.
- heptadecanoyl coa + L-carnitine => heptadecanoyl carnitine + Coenzyme A in the CCO-CYTOSOL. carnitine fatty-acyl transferase, encoded by CPT1B or CPT1B or CPT1A or CPT1B or CPT1C.
- heptadecanoyl carnitine [CCO-CYTOSOL] => heptadecanoyl carnitine [CCO-MIT-LUM]. heptadecanoate transport into the mitochondria, encoded by SLC25A20.
- heptadecanoyl carnitine + Coenzyme A => heptadecanoyl coa + L-carnitine in the CCO-MIT-LUM. heptadecanoate transport into the mitochondria, encoded by CPT2.
- linoelaidyl coenzyme A + L-carnitine => Linoelaidyl carnitine + Coenzyme A in the CCO-CYTOSOL. carnitine O-palmitoyltransferase, encoded by CPT1B or CPT1B or CPT1B or CPT1C or CPT1A or CPT1B.
- Linoelaidyl carnitine [CCO-CYTOSOL] => Linoelaidyl carnitine [CCO-MIT-LUM]. transport into the mitochondria (carnitine), encoded by SLC25A20.
- Linoelaidyl carnitine + Coenzyme A => linoelaidyl coenzyme A + L-carnitine in the CCO-MIT-LUM. carnitine transferase, encoded by CPT2.
- L-carnitine + linoleoyl-CoA => Linoleyl carnitine + Coenzyme A in the CCO-CYTOSOL. carnitine O-palmitoyltransferase, encoded by CPT1B or CPT1A or CPT1C or CPT1B or CPT1B or CPT1B.
- Linoleyl carnitine [CCO-CYTOSOL] => Linoleyl carnitine [CCO-MIT-LUM]. transport into the mitochondria (carnitine), encoded by SLC25A20.
- Linoleyl carnitine + Coenzyme A => linoleic coenzyme A + L-carnitine in the CCO-MIT-LUM. carnitine transferase, encoded by CPT2.
- alpha-Linolenoyl-CoA + L-carnitine => alpha-linolenyl carnitine + Coenzyme A in the CCO-CYTOSOL. carnitine O-palmitoyltransferase, encoded by CPT1B or CPT1B or CPT1B or CPT1C or CPT1B or CPT1A.
- alpha-linolenyl carnitine [CCO-CYTOSOL] => alpha-linolenyl carnitine [CCO-MIT-LUM]. transport into the mitochondria (carnitine), encoded by SLC25A20.
- alpha-linolenyl carnitine + Coenzyme A => alpha-Linolenoyl-CoA + L-carnitine in the CCO-MIT-LUM. carnitine transferase, encoded by CPT2.
- gamma-linolenoyl-CoA + L-carnitine => gamma-linolenyl carnitine + Coenzyme A in the CCO-CYTOSOL. carnitine O-palmitoyltransferase, encoded by CPT1B or CPT1A or CPT1C or CPT1B or CPT1B or CPT1B.
- gamma-linolenyl carnitine [CCO-CYTOSOL] => gamma-linolenyl carnitine [CCO-MIT-LUM]. transport into the mitochondria (carnitine), encoded by SLC25A20.
- gamma-linolenyl carnitine + Coenzyme A => gamma-linolenoyl-CoA + L-carnitine in the CCO-MIT-LUM. carnitine transferase, encoded by CPT2.
- pentadecanoyl Coenzyme A + L-carnitine => pendtadenoyl carnitine + Coenzyme A in the CCO-CYTOSOL. carnitine fatty-acyl transferase, encoded by CPT1B or CPT1C or CPT1B or CPT1B or CPT1B or CPT1A.
- pendtadenoyl carnitine [CCO-CYTOSOL] => pendtadenoyl carnitine [CCO-MIT-LUM]. pentadecanoate transport into the mitochondria, encoded by SLC25A20.
- pendtadenoyl carnitine + Coenzyme A => pentadecanoyl Coenzyme A + L-carnitine in the CCO-MIT-LUM. pentadecanoate transport into the mitochondria, encoded by CPT2.
- R total 2 coenzyme A + L-carnitine => Coenzyme A + an O-acyl-L-carnitine in the CCO-CYTOSOL. carnitine fatty-acyl transferase, encoded by CPT1B or CPT1C or CPT1A or CPT1B or CPT1B or CPT1B.
- Coenzyme A + an O-acyl-L-carnitine => R total 2 coenzyme A + L-carnitine in the CCO-MIT-LUM. R group transport into the mitochondria, encoded by CPT2.
- L-carnitine + R total 3 Coenzyme A => Coenzyme A + an O-acyl-L-carnitine in the CCO-CYTOSOL. carnitine fatty-acyl transferase, encoded by CPT1B or CPT1A or CPT1B or CPT1B or CPT1B or CPT1C.
- Coenzyme A + an O-acyl-L-carnitine => R total 3 Coenzyme A + L-carnitine in the CCO-MIT-LUM. R group transport into the mitochondria, encoded by CPT2.
- R total Coenzyme A + L-carnitine => Coenzyme A + an O-acyl-L-carnitine in the CCO-CYTOSOL. carnitine fatty-acyl transferase, encoded by CPT1A or CPT1B or CPT1B or CPT1B or CPT1C or CPT1B.
- Coenzyme A + an O-acyl-L-carnitine => R total Coenzyme A + L-carnitine in the CCO-MIT-LUM. R group transport into the mitochondria, encoded by CPT2.
- stearidonyl coenzyme A + L-carnitine => stearidonyl carnitine + Coenzyme A in the CCO-CYTOSOL. carnitine O-palmitoyltransferase, encoded by CPT1A or CPT1B or CPT1B or CPT1B or CPT1B or CPT1C.
- stearidonyl carnitine [CCO-CYTOSOL] => stearidonyl carnitine [CCO-MIT-LUM]. transport into the mitochondria (carnitine), encoded by SLC25A20.
- stearidonyl carnitine + Coenzyme A => stearidonyl coenzyme A + L-carnitine in the CCO-MIT-LUM. carnitine transferase, encoded by CPT2.
- timnodonyl coenzyme A + L-carnitine => Timnodonyl carnitine + Coenzyme A in the CCO-CYTOSOL. carnitine O-palmitoyltransferase, encoded by CPT1A or CPT1B or CPT1B or CPT1B or CPT1C or CPT1B.
- Timnodonyl carnitine [CCO-CYTOSOL] => Timnodonyl carnitine [CCO-MIT-LUM]. transport into the mitochondria (carnitine), encoded by SLC25A20.
- Timnodonyl carnitine + Coenzyme A => timnodonyl coenzyme A + L-carnitine in the CCO-MIT-LUM. carnitine transferase, encoded by CPT2.
- L-carnitine + myristoyl-CoA => tetradecanoyl carnitine + Coenzyme A in the CCO-CYTOSOL. carnitine O-palmitoyltransferase, encoded by CPT1B or CPT1B or CPT1B or CPT1B or CPT1A or CPT1C.
- tetradecanoyl carnitine [CCO-CYTOSOL] => tetradecanoyl carnitine [CCO-MIT-LUM]. transport into the mitochondria (carnitine), encoded by SLC25A20.
- tetradecanoyl carnitine + Coenzyme A => Tetradecanoyl-CoA (n-C14:0CoA) + L-carnitine in the CCO-MIT-LUM. carnitine transferase, encoded by CPT2.
- vaccenyl coenzyme A + L-carnitine => Vaccenyl carnitine + Coenzyme A in the CCO-CYTOSOL. carnitine O-palmitoyltransferase, encoded by CPT1B or CPT1B or CPT1C or CPT1B or CPT1B or CPT1A.
- Vaccenyl carnitine [CCO-CYTOSOL] => Vaccenyl carnitine [CCO-MIT-LUM]. transport into the mitochondria (carnitine), encoded by SLC25A20.
- Vaccenyl carnitine + Coenzyme A => vaccenyl coenzyme A + L-carnitine in the CCO-MIT-LUM. carnitine transferase, encoded by CPT2.

Genes: CPT1A, CPT1B, CPT1C, CPT2, SLC25A20

Subsystem: Carnitine shuttle